AGORA2 Enterococcus faecalis TX0031: Transport, extracellular (part 1 of 2)
Organism: Enterococcus faecalis TX0031
176 reactions and 185 genes.

- 1,5-Diaminopentane [cytosol] -> 1,5-Diaminopentane [extracellular space]. 1,5-Diaminopentane (cadaverine) export, no gene assigned.
- 2-Oxobutanoate [extracellular space] + H+ [extracellular space] <-> 2-Oxobutanoate [cytosol] + H+ [cytosol]. 2-Oxobutanoate transport via proton symport, reversible, no gene assigned.
- 4-Aminobenzoate [extracellular space] + H+ [extracellular space] -> 4-Aminobenzoate [cytosol] + H+ [cytosol]. 4-aminobenzoic acid transport via proton symport, no gene assigned.
- 5-Fluorouracil [extracellular space] <-> 5-Fluorouracil [cytosol]. 5-Fluorouracil transport via Faciliated Diffusion, no gene assigned.
- Acetaldehyde [extracellular space] <-> Acetaldehyde [cytosol]. Acetaldehyde Reversible Transport, no gene assigned.
- N-acetyl-D-glucosamine [extracellular space] + H+ [extracellular space] -> N-acetyl-D-glucosamine [cytosol] + H+ [cytosol]. N-acetylglucosamine transport via proton symport irreversible, no gene assigned.
- N-acetyl-D-glucosamine [extracellular space] + Phosphoenolpyruvate [cytosol] -> N-acetyl-D-glucosamine 6-phosphate(2-) [cytosol] + Pyruvate [cytosol]. N-Acetyl-D-glucosamine transport via PEP:Pyr PTS (EC 2.7.1.69), encoded by HMPREF9502_RS05940 and HMPREF9502_RS14810 and unknown gene and HMPREF9502_RS14810.
- H+ [extracellular space] + Pyruvate [extracellular space] <-> H+ [cytosol] + Pyruvate [cytosol]. Transport of Pyruvate Reversible via Proton Symport, no gene assigned.
- (R)-Acetoin [extracellular space] <-> (R)-Acetoin [cytosol]. R acetoin diffusion, no gene assigned.
- Acetate [extracellular space] <-> Acetate [cytosol]. acetate transporter, no gene assigned.
- Adenine [extracellular space] + H+ [extracellular space] -> Adenine [cytosol] + H+ [cytosol]. adenine transport in via proton symport, no gene assigned.
- Adenosine [extracellular space] + H+ [extracellular space] <-> Adenosine [cytosol] + H+ [cytosol]. Adenosine Transport Cnt3, no gene assigned.
- Adenosylcobalamin [extracellular space] + ATP [cytosol] + H2O [cytosol] -> Adenosylcobalamin [cytosol] + ADP [cytosol] + H+ [cytosol] + phosphate [cytosol]. Adenosylcobalamin transport via ABC system, encoded by 749499.3.2150_55.peg or 749499.3.2151_56.peg.
- L-alanyl-L-aspartate [extracellular space] + ATP [cytosol] + H2O [cytosol] -> ADP [cytosol] + L-alanyl-L-aspartate [cytosol] + H+ [cytosol] + phosphate [cytosol]. L-alanyl-L-aspartate transport via ABC system, encoded by (HMPREF9502_RS10545 or HMPREF9502_RS11600) or (HMPREF9502_RS10535 or HMPREF9502_RS11590) or (HMPREF9502_RS11605 or HMPREF9502_RS10540) or (HMPREF9502_RS14820 or HMPREF9502_RS07875 or HMPREF9502_RS11500 or HMPREF9502_RS11310 or HMPREF9502_RS11585 or HMPREF9502_RS10520 or HMPREF9502_RS04790 or HMPREF9502_RS08755 or HMPREF9502_RS04035 or HMPREF9502_RS13450).
- L-alanyl-L-glutamine [extracellular space] + ATP [cytosol] + H2O [cytosol] -> ADP [cytosol] + L-alanyl-L-glutamine [cytosol] + H+ [cytosol] + phosphate [cytosol]. L-alanyl-L-glutamine transport via ABC system, encoded by (HMPREF9502_RS10545 or HMPREF9502_RS11600) or (HMPREF9502_RS10535 or HMPREF9502_RS11590) or (HMPREF9502_RS10540 or HMPREF9502_RS11605) or (HMPREF9502_RS10520 or HMPREF9502_RS11585 or HMPREF9502_RS04790 or HMPREF9502_RS04035 or HMPREF9502_RS08755 or HMPREF9502_RS13450 or HMPREF9502_RS14820 or HMPREF9502_RS07875 or HMPREF9502_RS11500 or HMPREF9502_RS11310).
- L-alanyl-L-glutamate [extracellular space] + ATP [cytosol] + H2O [cytosol] -> ADP [cytosol] + L-alanyl-L-glutamate [cytosol] + H+ [cytosol] + phosphate [cytosol]. L-alanyl-L-glutamate transport via ABC system, encoded by (HMPREF9502_RS11600 or HMPREF9502_RS10545) or (HMPREF9502_RS11590 or HMPREF9502_RS10535) or (HMPREF9502_RS10540 or HMPREF9502_RS11605) or (HMPREF9502_RS04035 or HMPREF9502_RS08755 or HMPREF9502_RS13450 or HMPREF9502_RS10520 or HMPREF9502_RS11585 or HMPREF9502_RS04790 or HMPREF9502_RS11500 or HMPREF9502_RS11310 or HMPREF9502_RS14820 or HMPREF9502_RS07875).
- L-alanylglycine [extracellular space] + ATP [cytosol] + H2O [cytosol] -> ADP [cytosol] + L-alanylglycine [cytosol] + H+ [cytosol] + phosphate [cytosol]. L-alanylglycine transport via ABC system, encoded by (HMPREF9502_RS10545 or HMPREF9502_RS11600) or (HMPREF9502_RS10535 or HMPREF9502_RS11590) or (HMPREF9502_RS11605 or HMPREF9502_RS10540) or (HMPREF9502_RS11585 or HMPREF9502_RS10520 or HMPREF9502_RS04790 or HMPREF9502_RS08755 or HMPREF9502_RS04035 or HMPREF9502_RS13450 or HMPREF9502_RS07875 or HMPREF9502_RS14820 or HMPREF9502_RS11500 or HMPREF9502_RS11310).
- L-alanyl-L-histidine [extracellular space] + ATP [cytosol] + H2O [cytosol] -> ADP [cytosol] + L-alanyl-L-histidine [cytosol] + H+ [cytosol] + phosphate [cytosol]. L-alanyl-L-histidine transport via ABC system, encoded by (HMPREF9502_RS11600 or HMPREF9502_RS10545) or (HMPREF9502_RS10535 or HMPREF9502_RS11590) or (HMPREF9502_RS11605 or HMPREF9502_RS10540) or (HMPREF9502_RS13450 or HMPREF9502_RS08755 or HMPREF9502_RS04035 or HMPREF9502_RS04790 or HMPREF9502_RS10520 or HMPREF9502_RS11585 or HMPREF9502_RS11310 or HMPREF9502_RS11500 or HMPREF9502_RS07875 or HMPREF9502_RS14820).
- L-alanyl-L-leucine [extracellular space] + ATP [cytosol] + H2O [cytosol] -> ADP [cytosol] + L-alanyl-L-leucine [cytosol] + H+ [cytosol] + phosphate [cytosol]. L-alanyl-L-leucine transport via ABC system, encoded by (HMPREF9502_RS10545 or HMPREF9502_RS11600) or (HMPREF9502_RS11590 or HMPREF9502_RS10535) or (HMPREF9502_RS10540 or HMPREF9502_RS11605) or (HMPREF9502_RS10520 or HMPREF9502_RS11585 or HMPREF9502_RS04790 or HMPREF9502_RS04035 or HMPREF9502_RS08755 or HMPREF9502_RS13450 or HMPREF9502_RS14820 or HMPREF9502_RS07875 or HMPREF9502_RS11500 or HMPREF9502_RS11310).
- L-alanine [extracellular space] <-> L-alanine [cytosol]. Transport of Alanine via Pat4, encoded by 749499.3.848.peg.
- L-alanyl-L-threonine [extracellular space] + ATP [cytosol] + H2O [cytosol] -> ADP [cytosol] + L-alanyl-L-threonine [cytosol] + H+ [cytosol] + phosphate [cytosol]. L-alanyl-L-threonine transport via ABC system, encoded by (HMPREF9502_RS11600 or HMPREF9502_RS10545) or (HMPREF9502_RS10535 or HMPREF9502_RS11590) or (HMPREF9502_RS11605 or HMPREF9502_RS10540) or (HMPREF9502_RS04790 or HMPREF9502_RS11585 or HMPREF9502_RS10520 or HMPREF9502_RS13450 or HMPREF9502_RS08755 or HMPREF9502_RS04035 or HMPREF9502_RS14820 or HMPREF9502_RS07875 or HMPREF9502_RS11310 or HMPREF9502_RS11500).
- Allantoin [extracellular space] + H+ [extracellular space] <-> Allantoin [cytosol] + H+ [cytosol]. Allatoin transport in via proton symport, encoded by HMPREF9502_RS12225 or (WP_002392437.1 or HMPREF9502_RS09065).
- Arbutin [extracellular space] + Phosphoenolpyruvate [cytosol] -> Arbutin 6-phosphate [cytosol] + Pyruvate [cytosol]. arbutin transport via PEP:Pyr PTS, encoded by unknown gene and (HMPREF9502_RS14330 or HMPREF9502_RS16320 or HMPREF9502_RS07135) and HMPREF9502_RS05940 and (HMPREF9502_RS07135 or HMPREF9502_RS14330 or HMPREF9502_RS16320) and (HMPREF9502_RS07135 or HMPREF9502_RS16320 or HMPREF9502_RS14330).
- L-arabinose [extracellular space] + ATP [cytosol] + H2O [cytosol] -> ADP [cytosol] + L-arabinose [cytosol] + H+ [cytosol] + phosphate [cytosol]. L-arabinose transport via ABC system (EC 3.6.3.17), encoded by (HMPREF9502_RS03745 and HMPREF9502_RS03740 and HMPREF9502_RS03750) or HMPREF9502_RS10675.
- L-arginine [extracellular space] + ATP [cytosol] + H2O [cytosol] -> ADP [cytosol] + L-arginine [cytosol] + H+ [cytosol] + phosphate [cytosol]. L-arginine transport via ABC system (EC 3.6.3.21), encoded by 749499.3.1421_30.peg.
- L-arginine [extracellular space] + Ornithine [cytosol] <-> L-arginine [cytosol] + Ornithine [extracellular space]. Y+Lat2 Utilized Transport, encoded by 749499.3.1036.peg.
- L-arginine [extracellular space] + H+ [extracellular space] -> L-arginine [cytosol] + H+ [cytosol]. L arginine transport in via proton symport, no gene assigned.
- Arsenobetaine [extracellular space] + ATP [cytosol] + H2O [cytosol] -> ADP [cytosol] + Arsenobetaine [cytosol] + H+ [cytosol] + phosphate [cytosol]. arsenobetaine transport in via ABC system, encoded by HMPREF9502_RS16515 and HMPREF9502_RS16515 and HMPREF9502_RS16510.
- L-asparagine [extracellular space] + H+ [extracellular space] <-> L-asparagine [cytosol] + H+ [cytosol]. L-asparagine reversible transport via proton symport, no gene assigned.
- L-aspartate [extracellular space] + H+ [extracellular space] <-> L-aspartate [cytosol] + H+ [cytosol]. L-aspartate reversible transport via proton symport, no gene assigned.
- calcium(2+) [extracellular space] + H+ [cytosol] -> calcium(2+) [cytosol] + H+ [extracellular space]. Calcium transport via proton antiport, irreversible, no gene assigned.
- ATP [cytosol] + Cob(I)alamin [extracellular space] + H2O [cytosol] -> ADP [cytosol] + Cob(I)alamin [cytosol] + H+ [cytosol] + phosphate [cytosol]. Cob(1)alamin transport via ABC system (EC 3.6.3.33), encoded by HMPREF9502_RS14175 and unknown gene and HMPREF9502_RS14185 and HMPREF9502_RS14180.
- ATP [cytosol] + Cob(II)alamin [extracellular space] + H2O [cytosol] -> ADP [cytosol] + Cob(II)alamin [cytosol] + H+ [cytosol] + phosphate [cytosol]. Cob(II)alamin transport via ABC system, encoded by HMPREF9502_RS14175 and HMPREF9502_RS14185 and HMPREF9502_RS14180.
- ATP [cytosol] + Cadmium [cytosol] + H2O [cytosol] -> ADP [cytosol] + Cadmium [extracellular space] + H+ [cytosol] + phosphate [cytosol]. cadmium transport out via ABC system (EC 3.6.3.3, 3.6.3.46), encoded by HMPREF9502_RS06995 or HMPREF9502_RS10015 or HMPREF9502_RS16440 or HMPREF9502_RS10370 or HMPREF9502_RS15030.
- cellobiose [extracellular space] + Phosphoenolpyruvate [cytosol] -> 6-Phospho-beta-D-glucosyl-(1,4)-D-glucose [cytosol] + Pyruvate [cytosol]. cellobiose transport via PEPPyr PTS, encoded by (HMPREF9502_RS11085 and (HMPREF9502_RS11090 or HMPREF9502_RS04665 or HMPREF9502_RS14720 or HMPREF9502_RS07025 or HMPREF9502_RS11060 or HMPREF9502_RS05740)) or (HMPREF9502_RS13555 or HMPREF9502_RS11055 or HMPREF9502_RS05745 or HMPREF9502_RS11080).
- ATP [cytosol] + L-cysteinylglycine [extracellular space] + H2O [cytosol] -> ADP [cytosol] + L-cysteinylglycine [cytosol] + H+ [cytosol] + phosphate [cytosol]. L-cysteinylglycine transport via ABC system, encoded by (HMPREF9502_RS11600 or HMPREF9502_RS10545) or (HMPREF9502_RS10535 or HMPREF9502_RS11590) or (HMPREF9502_RS10540 or HMPREF9502_RS11605) or (HMPREF9502_RS14820 or HMPREF9502_RS07875 or HMPREF9502_RS11310 or HMPREF9502_RS11500 or HMPREF9502_RS04790 or HMPREF9502_RS11585 or HMPREF9502_RS10520 or HMPREF9502_RS13450 or HMPREF9502_RS04035 or HMPREF9502_RS08755).
- ATP [cytosol] + Choline [extracellular space] + H2O [cytosol] -> ADP [cytosol] + Choline [cytosol] + H+ [cytosol] + phosphate [cytosol]. choline transport via ABC system, encoded by HMPREF9502_RS10325 and HMPREF9502_RS10320 and HMPREF9502_RS10335 and HMPREF9502_RS10330.
- ATP [cytosol] + Choline sulfate [extracellular space] + H2O [cytosol] -> ADP [cytosol] + Choline sulfate [cytosol] + H+ [cytosol] + phosphate [cytosol]. Choline ABC transport, encoded by HMPREF9502_RS10330 and HMPREF9502_RS10320 and HMPREF9502_RS10325 and HMPREF9502_RS10335.
- Citrate [extracellular space] + H+ [extracellular space] -> Citrate [cytosol] + H+ [cytosol]. citrate transport in via proton symport, no gene assigned.
- CO2 [extracellular space] <-> CO2 [cytosol]. CO2 Transporter via Diffusion, no gene assigned.
- Co2+ [cytosol] <-> Co2+ [extracellular space]. cobalt transport in/out via permease (no H+), encoded by HMPREF9502_RS10935.
- ATP [cytosol] + L-Carnitine [extracellular space] + H2O [cytosol] -> ADP [cytosol] + L-Carnitine [cytosol] + H+ [cytosol] + phosphate [cytosol]. L-carnitine transport via ABC system, encoded by HMPREF9502_RS10325 and HMPREF9502_RS10320 and HMPREF9502_RS10335 and HMPREF9502_RS10330.
- cytosine [extracellular space] + H+ [extracellular space] -> cytosine [cytosol] + H+ [cytosol]. cytosine transport in via proton symport, encoded by (WP_002385121.1 and unknown gene) or HMPREF9502_RS12225.
- ATP [cytosol] + crotonobetaine [extracellular space] + H2O [cytosol] -> ADP [cytosol] + crotonobetaine [cytosol] + H+ [cytosol] + phosphate [cytosol]. Crotono-betaine ABC transport, encoded by HMPREF9502_RS16510 and HMPREF9502_RS16515 and HMPREF9502_RS16515.
- L-cysteine [extracellular space] + H+ [extracellular space] <-> L-cysteine [cytosol] + H+ [cytosol]. L-cysteine reversible transport via proton symport, no gene assigned.
- ATP [cytosol] + Gemcitabine [extracellular space] + H2O [cytosol] -> ADP [cytosol] + Gemcitabine [cytosol] + H+ [cytosol] + phosphate [cytosol]. Gemcitabine (2,2-difluorodeoxycytidine) Purine nucleoside ABC transporter, encoded by 749499.3.1001_25.peg or 749499.3.1002_24.peg or 749499.3.1003_23.peg or 749499.3.1004_22.peg or 749499.3.1005_22.peg.
- 2,2-Difluorodeoxyuridine [cytosol] -> 2,2-Difluorodeoxyuridine [extracellular space]. 2,2-Difluorodeoxyuridine export, encoded by 749499.3.1001_25.peg or 749499.3.1002_24.peg or 749499.3.1003_23.peg or 749499.3.1004_22.peg or 749499.3.1005_22.peg.
- L-dopa [extracellular space] + Dopamine [cytosol] <-> L-dopa [cytosol] + Dopamine [extracellular space]. L-Dopa/Dopamine antiport, encoded by 749499.3.628.peg.
- L-dopa [extracellular space] + Dopamine [cytosol] + H+ [cytosol] + Sodium [extracellular space] <-> L-dopa [cytosol] + Dopamine [extracellular space] + H+ [extracellular space] + Sodium [cytosol]. L-Dopa/Dopamine antiport via Na+ and proton, encoded by 749499.3.627.peg.
- ATP [cytosol] + 2-deoxy-D-ribose [extracellular space] + H2O [cytosol] -> ADP [cytosol] + 2-deoxy-D-ribose [cytosol] + H+ [cytosol] + phosphate [cytosol]. Deoxyribose transport via ABC system, encoded by unknown genes and HMPREF9502_RS03455 and unknown gene.
- Ethanolamine [extracellular space] + H+ [extracellular space] -> Ethanolamine [cytosol] + H+ [cytosol]. Ethanolamine transport in via proton symport, encoded by HMPREF9502_RS14275.
- Ethanol [extracellular space] + H+ [extracellular space] <-> Ethanol [cytosol] + H+ [cytosol]. ethanol reversible transport via proton symport, no gene assigned.
- 5-Fluorocytosine [extracellular space] <-> 5-Fluorocytosine [cytosol]. 5-fluorocytosine transport via Faciliated Diffusion, no gene assigned.
- ATP [cytosol] + Fe2+ [extracellular space] + H2O [cytosol] -> ADP [cytosol] + Fe2+ [cytosol] + H+ [cytosol] + phosphate [cytosol]. iron (II) transport via ABC system, encoded by HMPREF9502_RS06400 or WP_002355363.1.
- ATP [cytosol] + Fe3+ [extracellular space] + H2O [cytosol] -> ADP [cytosol] + Fe3+ [cytosol] + H+ [cytosol] + phosphate [cytosol]. iron (III) transport via ABC system (EC 3.6.3.30), no gene assigned.
- ATP [cytosol] + Ferrichrome [extracellular space] + H2O [cytosol] -> ADP [cytosol] + Ferrichrome [cytosol] + H+ [cytosol] + phosphate [cytosol]. Ferrichrome transport via ABC module, encoded by (HMPREF9502_RS11520 and HMPREF9502_RS11510 and HMPREF9502_RS11505) or unknown genes and HMPREF9502_RS08285 and unknown gene).
- ATP [cytosol] + Folate [cytosol] + H2O [cytosol] -> ADP [cytosol] + Folate [extracellular space] + H+ [cytosol] + phosphate [cytosol]. Folate Transport by ABCa11, encoded by 749499.3.1467_25.peg.
- Folate [cytosol] -> Folate [extracellular space]. Folate secretion, no gene assigned.
- Formate [extracellular space] + H+ [extracellular space] <-> Formate [cytosol] + H+ [cytosol]. formate transport in via proton symport, encoded by HMPREF9502_RS11450 or HMPREF9502_RS09940.
- D-Fructose [extracellular space] + Phosphoenolpyruvate [cytosol] -> D-Fructose 1-phosphate [cytosol] + Pyruvate [cytosol]. D-fructose transport via PEP:Pyr PTS, encoded by (HMPREF9502_RS14790 or HMPREF9502_RS05910 or HMPREF9502_RS14795 or HMPREF9502_RS14785) and unknown gene and HMPREF9502_RS05940 and (HMPREF9502_RS14785 or HMPREF9502_RS14795 or HMPREF9502_RS05910) and (HMPREF9502_RS05910 or HMPREF9502_RS14795 or HMPREF9502_RS14785).
- D-Fructose [extracellular space] <-> D-Fructose [cytosol]. Transport of D-Fructose via Uniport, no gene assigned.
- galactitol [extracellular space] + Phosphoenolpyruvate [cytosol] -> Galactitol 1-phosphate [cytosol] + Pyruvate [cytosol]. Galactitol transport via PEP:Pyr PTS, encoded by unknown genes and HMPREF9502_RS05940.
- ATP [cytosol] + D-Galactose [extracellular space] + H2O [cytosol] -> ADP [cytosol] + D-Galactose [cytosol] + H+ [cytosol] + phosphate [cytosol]. D-galactose transport via ABC system (EC 3.6.3.17), no gene assigned.
- D-Galactose [extracellular space] <-> D-Galactose [cytosol]. Galactose Transport (Uniport), no gene assigned.
- D-Glucosamine [extracellular space] + Phosphoenolpyruvate [cytosol] -> D-Glucosamine 6-phosphate [cytosol] + Pyruvate [cytosol]. D-glucosamine transport via PEP:Pyr PTS, encoded by unknown gene and HMPREF9502_RS05940.
- ATP [cytosol] + gamma-butyrobetaine [extracellular space] + H2O [cytosol] -> ADP [cytosol] + gamma-butyrobetaine [cytosol] + H+ [cytosol] + phosphate [cytosol]. gbbtn[c] ABC transport, encoded by HMPREF9502_RS16515 and HMPREF9502_RS16515 and HMPREF9502_RS16510.
- D-gluconate [extracellular space] + H+ [extracellular space] <-> D-gluconate [cytosol] + H+ [cytosol]. D-gluconate transport via proton symport, reversible, no gene assigned.
- ATP [cytosol] + D-glucose [extracellular space] + H2O [cytosol] -> ADP [cytosol] + D-glucose [cytosol] + H+ [cytosol] + phosphate [cytosol]. D-glucose transport via ABC system (EC 3.6.3.17), encoded by (HMPREF9502_RS03745 and HMPREF9502_RS03740 and HMPREF9502_RS03750) or HMPREF9502_RS10675.
- D-glucose [extracellular space] + Phosphoenolpyruvate [cytosol] -> D-Glucose 6-phosphate [cytosol] + Pyruvate [cytosol]. D-glucose transport via PEP:Pyr PTS, encoded by (HMPREF9502_RS15780 and unknown genes and HMPREF9502_RS05940 and unknown gene and HMPREF9502_RS15780 and unknown gene) or ((HMPREF9502_RS08910 or HMPREF9502_RS10770) and (HMPREF9502_RS10770 or HMPREF9502_RS08910)).
- ATP [cytosol] + L-glutamine [extracellular space] + H2O [cytosol] -> ADP [cytosol] + L-glutamine [cytosol] + H+ [cytosol] + phosphate [cytosol]. L-glutamine transport via ABC system (EC 3.6.3.21), encoded by 749499.3.2119_24.peg.
- L-glutamate [extracellular space] + H+ [extracellular space] <-> L-glutamate [cytosol] + H+ [cytosol]. L-glutamate transport via proton symport, reversible, encoded by HMPREF9502_RS06835.
- ATP [cytosol] + Glycyl-L-asparagine [extracellular space] + H2O [cytosol] -> ADP [cytosol] + Glycyl-L-asparagine [cytosol] + H+ [cytosol] + phosphate [cytosol]. Glycyl-L-asparagine transport via ABC system, encoded by (HMPREF9502_RS10545 or HMPREF9502_RS11600) or (HMPREF9502_RS10535 or HMPREF9502_RS11590) or (HMPREF9502_RS11605 or HMPREF9502_RS10540) or (HMPREF9502_RS07875 or HMPREF9502_RS14820 or HMPREF9502_RS11500 or HMPREF9502_RS11310 or HMPREF9502_RS11585 or HMPREF9502_RS10520 or HMPREF9502_RS04790 or HMPREF9502_RS04035 or HMPREF9502_RS08755 or HMPREF9502_RS13450).
- ATP [cytosol] + Glycyl-L-aspartate [extracellular space] + H2O [cytosol] -> ADP [cytosol] + Glycyl-L-aspartate [cytosol] + H+ [cytosol] + phosphate [cytosol]. Glycyl-L-aspartate transport via ABC system, encoded by (HMPREF9502_RS11600 or HMPREF9502_RS10545) or (HMPREF9502_RS11590 or HMPREF9502_RS10535) or (HMPREF9502_RS11605 or HMPREF9502_RS10540) or (HMPREF9502_RS14820 or HMPREF9502_RS07875 or HMPREF9502_RS11500 or HMPREF9502_RS11310 or HMPREF9502_RS10520 or HMPREF9502_RS11585 or HMPREF9502_RS04790 or HMPREF9502_RS08755 or HMPREF9502_RS04035 or HMPREF9502_RS13450).
- ATP [cytosol] + glycine betaine [extracellular space] + H2O [cytosol] -> ADP [cytosol] + glycine betaine [cytosol] + H+ [cytosol] + phosphate [cytosol]. Glycine betaine transport via ABC system, encoded by (HMPREF9502_RS16510 and HMPREF9502_RS16515 and HMPREF9502_RS16515) or HMPREF9502_RS06120 or HMPREF9502_RS06115 or HMPREF9502_RS16510.
- ATP [cytosol] + Gly-Cys [extracellular space] + H2O [cytosol] -> ADP [cytosol] + Gly-Cys [cytosol] + H+ [cytosol] + phosphate [cytosol]. Gly-Cys ABC transporter, encoded by (HMPREF9502_RS10545 or HMPREF9502_RS11600) or (HMPREF9502_RS11590 or HMPREF9502_RS10535) or (HMPREF9502_RS10540 or HMPREF9502_RS11605) or (HMPREF9502_RS11500 or HMPREF9502_RS11310 or HMPREF9502_RS07875 or HMPREF9502_RS14820 or HMPREF9502_RS04035 or HMPREF9502_RS08755 or HMPREF9502_RS13450 or HMPREF9502_RS11585 or HMPREF9502_RS10520 or HMPREF9502_RS04790).
- Glycerol [cytosol] <-> Glycerol [extracellular space]. Glycerol Transport via Channel, encoded by HMPREF9502_RS13160.
- ATP [cytosol] + Glycyl-L-glutamine [extracellular space] + H2O [cytosol] -> ADP [cytosol] + Glycyl-L-glutamine [cytosol] + H+ [cytosol] + phosphate [cytosol]. Glycyl-L-glutamine transport via ABC system, encoded by (HMPREF9502_RS11600 or HMPREF9502_RS10545) or (HMPREF9502_RS11590 or HMPREF9502_RS10535) or (HMPREF9502_RS10540 or HMPREF9502_RS11605) or (HMPREF9502_RS11500 or HMPREF9502_RS11310 or HMPREF9502_RS14820 or HMPREF9502_RS07875 or HMPREF9502_RS04035 or HMPREF9502_RS08755 or HMPREF9502_RS13450 or HMPREF9502_RS10520 or HMPREF9502_RS11585 or HMPREF9502_RS04790).
- ATP [cytosol] + Glycyl-L-glutamate [extracellular space] + H2O [cytosol] -> ADP [cytosol] + Glycyl-L-glutamate [cytosol] + H+ [cytosol] + phosphate [cytosol]. Glycyl-L-glutamate transport via ABC system, encoded by (HMPREF9502_RS11600 or HMPREF9502_RS10545) or (HMPREF9502_RS11590 or HMPREF9502_RS10535) or (HMPREF9502_RS11605 or HMPREF9502_RS10540) or (HMPREF9502_RS13450 or HMPREF9502_RS08755 or HMPREF9502_RS04035 or HMPREF9502_RS04790 or HMPREF9502_RS10520 or HMPREF9502_RS11585 or HMPREF9502_RS11310 or HMPREF9502_RS11500 or HMPREF9502_RS14820 or HMPREF9502_RS07875).
- Glycylleucine [extracellular space] + H+ [extracellular space] -> Glycylleucine [cytosol] + H+ [cytosol]. Transport of Glycylleucine by the Apical Pept1 Amino Acid Transporters, encoded by (HMPREF9502_RS11600 or HMPREF9502_RS10545) or (HMPREF9502_RS10535 or HMPREF9502_RS11590) or (HMPREF9502_RS11605 or HMPREF9502_RS10540) or (HMPREF9502_RS13450 or HMPREF9502_RS08755 or HMPREF9502_RS04035 or HMPREF9502_RS04790 or HMPREF9502_RS10520 or HMPREF9502_RS11585 or HMPREF9502_RS11310 or HMPREF9502_RS11500 or HMPREF9502_RS07875 or HMPREF9502_RS14820).
- ATP [cytosol] + Glycyl-L-methionine [extracellular space] + H2O [cytosol] -> ADP [cytosol] + Glycyl-L-methionine [cytosol] + H+ [cytosol] + phosphate [cytosol]. Glycyl-L-methionine transport via ABC system, encoded by (HMPREF9502_RS10545 or HMPREF9502_RS11600) or (HMPREF9502_RS11590 or HMPREF9502_RS10535) or (HMPREF9502_RS10540 or HMPREF9502_RS11605) or (HMPREF9502_RS04790 or HMPREF9502_RS10520 or HMPREF9502_RS11585 or HMPREF9502_RS13450 or HMPREF9502_RS04035 or HMPREF9502_RS08755 or HMPREF9502_RS07875 or HMPREF9502_RS14820 or HMPREF9502_RS11310 or HMPREF9502_RS11500).